Tryptophan metabolism in Enterococcus faecium E1039
Subsystem of AGORA2 Enterococcus faecium E1039, a genome-scale metabolic model of Enterococcus faecium E1039, version 2.01. It holds 3 reactions and 2 genes.

1. Acetyl Coenzyme A C-Acetyltransferase, EC 2.3.1.9
   2 Acetyl-CoA <-> Acetoacetyl-CoA + Coenzyme A  (cytosol)
   Rhea 21039; KEGG R00238; MetaNetX MNXR95194

2. 5-(2-Formylethyl)-4,6-dihydroxypicolinate: NADP+ Oxidoreductase
   5-(beta-Formylethyl)-4,6-dihydroxypicolinate + Water + Nicotinamide adenine dinucleotide phosphate <-> 5-(beta-Carboxyethyl)-4,6-dihydroxypicolinate + 2 proton + Nicotinamide adenine dinucleotide phosphate - reduced  (cytosol)
   Genes: E6A31_RS02070 or EFME1039_RS12425

3. 5-(2-Formylethyl)-4,6-dihydroxypicolinate: NAD+ Oxidoreductase
   5-(beta-Formylethyl)-4,6-dihydroxypicolinate + Water + Nicotinamide adenine dinucleotide <-> 5-(beta-Carboxyethyl)-4,6-dihydroxypicolinate + 2 proton + Nicotinamide adenine dinucleotide - reduced  (cytosol)
   Genes: E6A31_RS02070 or EFME1039_RS12425